One subsystem of SRR9275368.asm1 (Gibbons-Lab/2021_microbiome_course_data), a genome-scale metabolic model of an organism or community that the file does not name: 173 reactions and 118 genes (part 1 of 2).
The model file names no subsystems; reactions are grouped by the subsystem or pathway that their identifiers have in BiGG, VMH, KEGG or MetaCyc, so a group may be only a fragment of its pathway.

reaction | equation | compartment | EC | gene rule | PMID
2  hydroxymethyl phenol transport inout via proton symport | 2 Hydroxymethyl phenol [extracellular space] + H+ [extracellular space] <-> 2 Hydroxymethyl phenol [cytosol] + H+ [cytosol] | several | - | - | -
2 Phosphoglycolate transport inout via proton symport | 2-Phosphoglycolate [extracellular space] + H+ [extracellular space] <-> 2-Phosphoglycolate [cytosol] + H+ [cytosol] | several | - | - | -
3 methylbutanoic acid transport H symport | 3 methylbutanoic acid [cytosol] + H+ [cytosol] <-> 3 methylbutanoic acid [extracellular space] + H+ [extracellular space] | several | - | - | -
MNXR68734 | 4-Hydroxy-benzyl alcohol [extracellular space] <-> 4-Hydroxy-benzyl alcohol [cytosol] | several | - | - | -
Trans-4-Hydroxy-L-proline transport (transport mechanism unknown - evidence from biolog data) | Trans 4 Hydroxy L proline [extracellular space] <-> Trans 4 Hydroxy L proline [cytosol] | several | - | - | -
Acetoacetate transport (transport mechanism unknown - evidence from biolog data) | Acetoacetate [extracellular space] <-> Acetoacetate [cytosol] | several | - | - | -
N-Acetyl-D-glucosamine transport via PEP:Pyr PTS | N-Acetyl-D-glucosamine [extracellular space] + Phosphoenolpyruvate [cytosol] -> N-Acetyl-D-glucosamine 6-phosphate [cytosol] + Pyruvate [cytosol] | several | - | k141_114_64 or k141_211_91 or (k141_114_64 and k141_211_91) | -
Galactose transport via PTS | D-Galactose [extracellular space] + Phosphoenolpyruvate [cytosol] <-> D-Galactose 6-phosphate [cytosol] + Pyruvate [cytosol] | several | - | k141_211_91 | -
L-alanine transport via ABC system | L-Alanine [extracellular space] + ATP [cytosol] + H2O [cytosol] -> ADP [cytosol] + L-Alanine [cytosol] + H+ [cytosol] + Phosphate [cytosol] | several | - | k141_143_122 or k141_250_150 or k141_250_47 or k141_250_48 or (k141_250_177 and k141_250_178 and k141_250_179 and k141_250_180 and k141_250_181) | -
Arbutin transport via PEPPyr PTS | Arbutin [extracellular space] + Phosphoenolpyruvate [cytosol] -> Arbutin 6-phosphate [cytosol] + Pyruvate [cytosol] | several | - | k141_211_91 or (k141_114_64 and k141_211_91) | -
L-arabinose transport via ABC system | L-Arabinose [extracellular space] + ATP [cytosol] + H2O [cytosol] -> ADP [cytosol] + L-Arabinose [cytosol] + H+ [cytosol] + Phosphate [cytosol] | several | 3.6.3.17 | k141_299_8 and k141_317_15 and k141_72_18 | -
L-arabinose transport via proton symport | L-Arabinose [extracellular space] + H+ [extracellular space] -> L-Arabinose [cytosol] + H+ [cytosol] | several | - | k141_232_17 or k141_72_19 | -
L-ascorbate transport via PEP:Pyr PTS | L-Ascorbate [extracellular space] + Phosphoenolpyruvate [cytosol] -> L-ascorbate-6-phosphate [cytosol] + Pyruvate [cytosol] | several | - | k141_211_91 | -
L-aspartate transport via ABC system | L-Aspartate [extracellular space] + ATP [cytosol] + H2O [cytosol] -> ADP [cytosol] + L-Aspartate [cytosol] + H+ [cytosol] + Phosphate [cytosol] | several | 3.6.3.21 | k141_143_122 or k141_250_150 or k141_250_46 or k141_250_47 or k141_250_48 or (k141_250_47 and k141_250_48) | -
Beta Alanine transport in via proton symport | Beta-Alanine [extracellular space] + H+ [extracellular space] -> Beta-Alanine [cytosol] + H+ [cytosol] | several | - | k141_163_79 or k141_316_12 | -
Biotin ABC transporter | ATP [cytosol] + Biotin [extracellular space] + H2O [cytosol] -> ADP [cytosol] + Biotin [cytosol] + H+ [cytosol] + Phosphate [cytosol] | several | - | k141_250_25 and k141_300_238 | -
Calcium efflux  via ABC system | ATP [cytosol] + Calcium [cytosol] + H2O [cytosol] -> ADP [cytosol] + Calcium [extracellular space] + H+ [cytosol] + Phosphate [cytosol] | several | 3.6.3.8 | k141_317_6 | -
Cadmium transport out via ABC system | ATP [cytosol] + Cadmium [cytosol] + H2O [cytosol] -> ADP [cytosol] + Cadmium [extracellular space] + H+ [cytosol] + Phosphate [cytosol] | several | 3.6.3.3, 3.6.3.46 | k141_165_2 or k141_95_12 | -
Cellobiose transport via ATP transporter | ATP [cytosol] + Cellobiose [extracellular space] + H2O [cytosol] -> ADP [cytosol] + Cellobiose [cytosol] + H+ [cytosol] + Phosphate [cytosol] | several | - | k141_316_92 | -
Choline sulfate transport in via ABC system | ATP [cytosol] + Choline sulfate [extracellular space] + H2O [cytosol] -> ADP [cytosol] + Choline sulfate [cytosol] + H+ [cytosol] + Phosphate [cytosol] | several | - | k141_300_210 | -
COAt | Coenzyme A [extracellular space] <-> Coenzyme A [cytosol] | several | - | - | -
L-carnitine transport via ABC system | ATP [cytosol] + L-Carnitine [extracellular space] + H2O [cytosol] -> ADP [cytosol] + L-Carnitine [cytosol] + H+ [cytosol] + Phosphate [cytosol] | several | - | k141_300_210 | -
Cytosine transport in via proton symport | Cytosine [extracellular space] + H+ [extracellular space] -> Cytosine [cytosol] + H+ [cytosol] | several | - | k141_300_127 | -
L-cysteine transport via ABC system | ATP [cytosol] + L-Cysteine [extracellular space] + H2O [cytosol] -> ADP [cytosol] + L-Cysteine [cytosol] + H+ [cytosol] + Phosphate [cytosol] | several | 3.6.3.21 | k141_143_122 or k141_250_150 or k141_250_47 or k141_250_48 or (k141_250_123 and k141_250_153 and k141_250_47) | -
Major Facilitator(MFS) TCDB:2.A.1.14.6 | Chloride [extracellular space] <-> Chloride [cytosol] | several | - | k141_1_75 | -
D-alanine transport via proton symport | D-Alanine [extracellular space] + H+ [extracellular space] -> D-Alanine [cytosol] + H+ [cytosol] | several | - | k141_1_109 or k141_1_122 | -
Dextrin transport in via proton symport | Dextrin [extracellular space] + H+ [extracellular space] -> Dextrin [cytosol] + H+ [cytosol] | several | - | - | -
Dipeptide transport via ABC system  ala asp | Ala L asp L [extracellular space] + ATP [cytosol] + H2O [cytosol] -> ADP [cytosol] + Ala L asp L [cytosol] + H+ [cytosol] + Phosphate [cytosol] | several | - | k141_316_122 and k141_316_91 and k141_316_92 | -
Dipeptide transport via ABC system  gly glu | ATP [cytosol] + Gly glu L [extracellular space] + H2O [cytosol] -> ADP [cytosol] + Gly glu L [cytosol] + H+ [cytosol] + Phosphate [cytosol] | several | - | k141_316_122 and k141_316_91 and k141_316_92 | -
Dipeptide transport via ABC system  met ala | ATP [cytosol] + H2O [cytosol] + Met L ala L C8H16N2O3S [extracellular space] -> ADP [cytosol] + H+ [cytosol] + Met L ala L C8H16N2O3S [cytosol] + Phosphate [cytosol] | several | - | k141_316_122 and k141_316_91 and k141_316_92 | -
Dipeptide transport via ABC system  gly asp | ATP [cytosol] + Gly asp L [extracellular space] + H2O [cytosol] -> ADP [cytosol] + Gly asp L [cytosol] + H+ [cytosol] + Phosphate [cytosol] | several | - | k141_316_122 and k141_316_91 and k141_316_92 | -
Dipeptide transport via ABC system  gly pro L | ATP [cytosol] + Gly pro L C7H12N2O3 [extracellular space] + H2O [cytosol] -> ADP [cytosol] + Gly pro L C7H12N2O3 [cytosol] + H+ [cytosol] + Phosphate [cytosol] | several | - | k141_316_122 and k141_316_91 and k141_316_92 | -
Dipeptide transport via ABC system  cgly | ATP [cytosol] + Cys Gly [extracellular space] + H2O [cytosol] -> ADP [cytosol] + Cys Gly [cytosol] + H+ [cytosol] + Phosphate [cytosol] | several | - | k141_316_122 and k141_316_91 and k141_316_92 | -
Dipeptide transport via ABC system  ala glu | Ala L glu L [extracellular space] + ATP [cytosol] + H2O [cytosol] -> ADP [cytosol] + Ala L glu L [cytosol] + H+ [cytosol] + Phosphate [cytosol] | several | - | k141_316_122 and k141_316_91 and k141_316_92 | -
Dipeptide transport via ABC system  gly asn | ATP [cytosol] + Gly asn L [extracellular space] + H2O [cytosol] -> ADP [cytosol] + Gly asn L [cytosol] + H+ [cytosol] + Phosphate [cytosol] | several | - | k141_316_122 and k141_316_91 and k141_316_92 | -
5-Deoxy-D-ribose transport by diffusion | 5'-deoxyribose [cytosol] -> 5'-deoxyribose [extracellular space] | several | - | - | -
S-methyl-5-thio-D-ribose 1-phosphate transport via diffusion | 5-Methylthio-5-deoxy-D-ribulose 1-phosphate [cytosol] -> 5-Methylthio-5-deoxy-D-ribulose 1-phosphate [extracellular space] | several | - | - | -
D-serine transport via proton symport | H+ [extracellular space] + D-Serine [extracellular space] -> H+ [cytosol] + D-Serine [cytosol] | several | - | k141_1_109 or k141_1_122 | -
1-deoxy-d-xyluose transport | 1-deoxy-D-xylulose [extracellular space] <-> 1-deoxy-D-xylulose [periplasm] | several | - | - | -
Iron (II) transport via ABC system | ATP [cytosol] + Fe2+ [extracellular space] + H2O [cytosol] -> ADP [cytosol] + Fe2+ [cytosol] + H+ [cytosol] + Phosphate [cytosol] | several | - | k141_250_9 or k141_300_182 or k141_316_71 | -
Iron (III) transport via ABC system | ATP [cytosol] + Iron (Fe3+) [extracellular space] + H2O [cytosol] -> ADP [cytosol] + Iron (Fe3+) [cytosol] + H+ [cytosol] + Phosphate [cytosol] | several | 3.6.3.30 | k141_143_104 or k141_143_17 or k141_163_11 or k141_211_43 or k141_211_67 or k141_300_182 | -
Ferric iron uptake, plasma membrane | Iron (Fe3+) [extracellular space] <-> Iron (Fe3+) [cytosol] | several | - | k141_1_132 | -
Iron  III  dicitrate transport via ABC system | ATP [cytosol] + 2 Citrate [extracellular space] + Iron (Fe3+) [extracellular space] + H2O [cytosol] -> ADP [cytosol] + 2 Citrate [cytosol] + Iron (Fe3+) [cytosol] + H+ [cytosol] + Phosphate [cytosol] | several | - | k141_143_104 or k141_143_17 | -
D-fructose transport via PEP:Pyr PTS | D-Fructose [extracellular space] + Phosphoenolpyruvate [cytosol] -> D-Fructose 1-phosphate [cytosol] + Pyruvate [cytosol] | several | - | k141_211_91 | -
D-fructose transport in via proton symport (periplasm) | D-Fructose [periplasm] + H+ [periplasm] -> D-Fructose [cytosol] + H+ [cytosol] | several | - | k141_316_210 | -
Galactomannan transport via ABC system | ATP [cytosol] + Galactomannan(n=4 repeat units mannose, alpha-1,4 man) [extracellular space] + H2O [cytosol] -> ADP [cytosol] + Galactomannan(n=4 repeat units mannose, alpha-1,4 man) [cytosol] + H+ [cytosol] + Phosphate [cytosol] | several | - | k141_250_140 and k141_316_89 and k141_316_90 and k141_316_91 | -
Galactomannan transport via ABC system | ATP [cytosol] + Galactomannan(n=6 repeat units mannose, alpha-1,4 man) [extracellular space] + H2O [cytosol] -> ADP [cytosol] + Galactomannan(n=6 repeat units mannose, alpha-1,4 man) [cytosol] + H+ [cytosol] + Phosphate [cytosol] | several | - | k141_250_140 and k141_316_89 and k141_316_90 and k141_316_91 | -
Galactitol transport via PEP:Pyr PTS | Galactitol [extracellular space] + Phosphoenolpyruvate [cytosol] -> Galactitol 1-phosphate [cytosol] + Pyruvate [cytosol] | several | - | k141_211_91 | -
D-galactose transport via ABC system | ATP [cytosol] + D-Galactose [extracellular space] + H2O [cytosol] -> ADP [cytosol] + D-Galactose [cytosol] + H+ [cytosol] + Phosphate [cytosol] | several | 3.6.3.17 | k141_232_49 and k141_232_50 | -
D galactose transport in via proton symport | D-Galactose [extracellular space] + H+ [extracellular space] -> D-Galactose [cytosol] + H+ [cytosol] | several | - | k141_232_17 or k141_266_3 or k141_316_210 | -
D-glucosamine transport via PEP:Pyr PTS | D-Glucosamine [extracellular space] + Phosphoenolpyruvate [cytosol] -> D-Glucosamine 6-phosphate [cytosol] + Pyruvate [cytosol] | several | - | k141_114_64 or k141_211_91 | -
Glucomannan transport via ABC system | ATP [cytosol] + Glucomannan (n=4 repeat units, glc beta-1,4 man) [extracellular space] + H2O [cytosol] -> ADP [cytosol] + Glucomannan (n=4 repeat units, glc beta-1,4 man) [cytosol] + H+ [cytosol] + Phosphate [cytosol] | several | - | k141_250_140 and k141_316_89 and k141_316_90 and k141_316_91 | -
Glucomannan transport via ABC system | ATP [cytosol] + Glucomannan (n=6 repeat units, glc beta-1,4 man) [extracellular space] + H2O [cytosol] -> ADP [cytosol] + Glucomannan (n=6 repeat units, glc beta-1,4 man) [cytosol] + H+ [cytosol] + Phosphate [cytosol] | several | - | k141_250_140 and k141_316_89 and k141_316_90 and k141_316_91 | -
D gluconate transport via proton symport | D Gluconate [extracellular space] + H+ [extracellular space] -> D Gluconate [cytosol] + H+ [cytosol] | several | - | k141_211_59 | -
D-gluconate transport via proton symport, reversible | D-Gluconate [extracellular space] + H+ [extracellular space] -> D-Gluconate [cytosol] + H+ [cytosol] | several | - | k141_211_59 | -
D-glucose transport via ABC system | ATP [cytosol] + D-Glucose [extracellular space] + H2O [cytosol] -> ADP [cytosol] + D-Glucose [cytosol] + H+ [cytosol] + Phosphate [cytosol] | several | 3.6.3.17 | k141_72_18 or (k141_232_49 and k141_232_50) or (k141_317_15 and k141_72_4) or (k141_114_2 and k141_114_4 and k141_211_104 and k141_72_4) | -
D-glucose transport via PEP:Pyr PTS | D-Glucose [extracellular space] + Phosphoenolpyruvate [cytosol] -> D-Glucose 6-phosphate [cytosol] + Pyruvate [cytosol] | several | - | k141_114_64 or k141_211_91 or (k141_114_64 and k141_211_91) | -
L-glutamine transport via ABC system | ATP [cytosol] + L-Glutamine [extracellular space] + H2O [cytosol] -> ADP [cytosol] + L-Glutamine [cytosol] + H+ [cytosol] + Phosphate [cytosol] | several | 3.6.3.21 | k141_143_122 or k141_250_116 or k141_250_150 or k141_250_47 or k141_250_48 or (k141_250_116 and k141_250_120) or (k141_250_122 and k141_250_150) or (k141_250_47 and k141_250_48) or (k141_250_120 and k141_250_122 and k141_250_123 and k141_250_47) or (k141_250_122 and k141_250_44 and k141_250_45 and k141_250_46) | -
Glucan transport via ATP transporter | ATP [cytosol] + Beta-1,3/1,4-glucan (Barley, n=6, Glc beta1->3,4 Glc) [extracellular space] + H2O [cytosol] -> ADP [cytosol] + Beta-1,3/1,4-glucan (Barley, n=6, Glc beta1->3,4 Glc) [cytosol] + H+ [cytosol] + Phosphate [cytosol] | several | - | - | -
Glucan transport via ATP transporter | ATP [cytosol] + Beta-1,3/1,4-glucan (Barley, n=4, Glc beta1->3,4 Glc) [extracellular space] + H2O [cytosol] -> ADP [cytosol] + Beta-1,3/1,4-glucan (Barley, n=4, Glc beta1->3,4 Glc) [cytosol] + H+ [cytosol] + Phosphate [cytosol] | several | - | - | -
L-glutamate transport via ABC system | ATP [cytosol] + L-Glutamate [extracellular space] + H2O [cytosol] -> ADP [cytosol] + L-Glutamate [cytosol] + H+ [cytosol] + Phosphate [cytosol] | several | 3.6.3.21 | k141_143_122 or k141_250_150 or k141_250_46 or k141_250_47 or k141_250_48 or (k141_250_47 and k141_250_48) | -
Glycine betaine transport via ABC system | ATP [cytosol] + Glycine betaine [extracellular space] + H2O [cytosol] -> ADP [cytosol] + Glycine betaine [cytosol] + H+ [cytosol] + Phosphate [cytosol] | several | - | k141_300_182 or k141_300_210 or k141_316_25 or k141_316_71 or (k141_163_11 and k141_300_182) or (k141_316_24 and k141_316_25) | -
Sn-Glycerol 3-phosphate transport via ABC system | ATP [cytosol] + Glycerol 3-phosphate [extracellular space] + H2O [cytosol] -> ADP [cytosol] + Glycerol 3-phosphate [cytosol] + H+ [cytosol] + Phosphate [cytosol] | several | 3.6.3.20 | (k141_211_103 and k141_232_57) or (k141_114_14 and k141_211_103 and k141_72_4) | -
Glycine transport via ABC system | ATP [cytosol] + Glycine [periplasm] + H2O [cytosol] -> ADP [cytosol] + Glycine [cytosol] + H+ [cytosol] + Phosphate [cytosol] | several | - | (k141_250_122 and k141_250_44 and k141_250_46) or (k141_1_78 and k141_1_79 and k141_1_80 and k141_1_81 and k141_250_181) | -
Glutathione transport | ATP [cytosol] + Reduced glutathione [extracellular space] + H2O [cytosol] -> ADP [cytosol] + Reduced glutathione [cytosol] + H+ [cytosol] + Phosphate [cytosol] | several | - | k141_316_122 or (k141_250_123 and k141_250_47) or (k141_316_122 and k141_316_91) or (k141_316_122 and k141_316_90 and k141_316_91) | -
H2s transport (diffusion) | Hydrogen sulfide [cytosol] <-> Hydrogen sulfide [extracellular space] | several | - | none (spontaneous) | -
L-histidine transport via ABC system | ATP [cytosol] + H2O [cytosol] + L-Histidine [extracellular space] -> ADP [cytosol] + H+ [cytosol] + L-Histidine [cytosol] + Phosphate [cytosol] | several | 3.6.3.21 | k141_143_122 or k141_250_150 or k141_250_43 or k141_250_47 or k141_250_48 | -
L histidine reversible transport via proton symport | H+ [extracellular space] + L-Histidine [extracellular space] -> H+ [cytosol] + L-Histidine [cytosol] | several | - | k141_163_79 | -
Hydroxymethl pyrimidine phosphate ABC transport | 4-Amino-5-hydroxymethyl-2-methylpyrimidine [extracellular space] + ATP [cytosol] + H2O [cytosol] -> 4-Amino-5-hydroxymethyl-2-methylpyrimidine [cytosol] + ADP [cytosol] + H+ [cytosol] + Phosphate [cytosol] | several | - | k141_300_225 | -
Hydroquinone transport inout via proton symport | H+ [extracellular space] + Hydroquinone [extracellular space] <-> H+ [cytosol] + Hydroquinone [cytosol] | several | - | - | -
L-isoleucine transport via ABC system | ATP [cytosol] + H2O [cytosol] + L-Isoleucine [extracellular space] -> ADP [cytosol] + H+ [cytosol] + L-Isoleucine [cytosol] + Phosphate [cytosol] | several | - | k141_143_122 or k141_250_150 or k141_250_47 or k141_250_48 or (k141_250_177 and k141_250_178 and k141_250_179 and k141_250_180 and k141_250_181) | -
L isoleucine reversible transport via proton symport | H+ [extracellular space] + L-Isoleucine [extracellular space] -> H+ [cytosol] + L-Isoleucine [cytosol] | several | - | k141_200_16 and k141_200_17 | -
Myo-Inositol transport (transport mechanism unknown - evidence from biolog data) | Myo-Inositol [extracellular space] <-> Myo-Inositol [cytosol] | several | - | - | -
Inositol transport in via ABC transport | ATP [cytosol] + H2O [cytosol] + Myo-Inositol [extracellular space] -> ADP [cytosol] + H+ [cytosol] + Myo-Inositol [cytosol] + Phosphate [cytosol] | several | - | k141_114_3 and k141_72_4 | -
Inositol transport in via proton symport | H+ [extracellular space] + Myo-Inositol [extracellular space] -> H+ [cytosol] + Myo-Inositol [cytosol] | several | - | k141_232_17 or k141_316_101 | -
Lactose transport via ABC system (import) | ATP [cytosol] + H2O [cytosol] + Lactose [extracellular space] -> ADP [cytosol] + H+ [cytosol] + Lactose [cytosol] + Phosphate [cytosol] | several | - | k141_72_18 or (k141_114_3 and k141_211_103) | -
Cysteate transport via ABC system | L-Cysteate [extracellular space] + ATP [cytosol] + H2O [cytosol] -> L-Cysteate [cytosol] + ADP [cytosol] + H+ [cytosol] + Phosphate [cytosol] | several | - | k141_114_25 | -
L-leucine transport via ABC system | ATP [cytosol] + H2O [cytosol] + L-Leucine [extracellular space] -> ADP [cytosol] + H+ [cytosol] + L-Leucine [cytosol] + Phosphate [cytosol] | several | - | k141_143_122 or k141_250_150 or k141_250_47 or k141_250_48 or (k141_250_177 and k141_250_178 and k141_250_179 and k141_250_180 and k141_250_181) | -
L leucine reversible transport via proton symport | H+ [extracellular space] + L-Leucine [extracellular space] -> H+ [cytosol] + L-Leucine [cytosol] | several | - | k141_250_132 or (k141_200_16 and k141_200_17) | -
Lipoate transport via proton symport | H+ [extracellular space] + Lipoate [extracellular space] -> H+ [cytosol] + Lipoate [cytosol] | several | - | k141_113_25 | -
Laminoribiose transport via ABC-transporter | ATP [cytosol] + H2O [cytosol] + Laminaribiose [extracellular space] -> ADP [cytosol] + H+ [cytosol] + Laminaribiose [cytosol] + Phosphate [cytosol] | several | - | k141_232_49 and k141_232_50 | -
MALTHPabc | ATP [cytosol] + H2O [cytosol] + Maltoheptaose [extracellular space] -> ADP [cytosol] + H+ [cytosol] + Maltoheptaose [cytosol] + Phosphate [cytosol] | several | - | k141_317_15 and k141_72_4 | -
Maltohexaose transport via ABC system | ATP [cytosol] + H2O [cytosol] + Maltohexaose [extracellular space] -> ADP [cytosol] + H+ [cytosol] + Maltohexaose [cytosol] + Phosphate [cytosol] | several | - | k141_232_49 and k141_232_50 and k141_72_4 | -
Maltotriose transport via ABC system | ATP [cytosol] + H2O [cytosol] + Maltotriose [extracellular space] -> ADP [cytosol] + H+ [cytosol] + Maltotriose [cytosol] + Phosphate [cytosol] | several | 3.6.3 | k141_232_49 or (k141_232_49 and k141_232_50) or (k141_232_49 and k141_232_50 and k141_72_4) | -
Maltose transport via ABC system | ATP [cytosol] + H2O [cytosol] + Maltose [extracellular space] -> ADP [cytosol] + H+ [cytosol] + Maltose [cytosol] + Phosphate [cytosol] | several | 3.6.3.19 | k141_232_49 or k141_72_18 or k141_72_4 or (k141_232_49 and k141_232_50) or (k141_299_13 and k141_317_15) or (k141_317_15 and k141_72_4) or (k141_232_49 and k141_232_50 and k141_232_51) or (k141_114_2 and k141_114_4 and k141_211_104 and k141_72_4) | -

Subsystem: Transport